One subsystem of KBase model GCF_000024285.1, a genome-scale metabolic model of Alicyclobacillus acidocaldarius subsp. acidocaldarius DSM 446: 13 reactions and 18 genes.
The model file names no subsystems; reactions are grouped by the subsystem or pathway that their identifiers have in BiGG, VMH, KEGG or MetaCyc, so a group may be only a fragment of its pathway.

- H2O + O2 + L-Aspartate -> NH3 + H2O2 + Oxaloacetate in the cytosol. L-Aspartic acid:oxygen oxidoreductase (deaminating) (EC 1.4.3.16, 1.4.3.2), encoded by AACI_RS12235.
- 2-Oxoglutarate + L-Aspartate <-> L-Glutamate + Oxaloacetate in the cytosol. L-Aspartate:2-oxoglutarate aminotransferase (EC 2.6.1.1), encoded by AACI_RS01115 and AACI_RS13880 and AACI_RS13210.
- L-Glutamine + D-fructose-6-phosphate <-> L-Glutamate + D-Glucosamine phosphate in the cytosol. L-glutamine:D-fructose-6-phosphate isomerase (deaminating) (EC 2.6.1.16), encoded by AACI_RS13235.
- 2 H2O + NAD + 1-Pyrroline-5-carboxylate <-> NADH + L-Glutamate + H+ in the cytosol. (S)-1-pyrroline-5-carboxylate:NAD+ oxidoreductase (EC 1.5.1.12), encoded by AACI_RS01735.
- H2O + NAD + L-Glutamate <-> NADH + NH3 + 2-Oxoglutarate + H+ in the cytosol. L-Glutamate:NAD+ oxidoreductase (deaminating) (EC 1.4.1.2, 1.4.1.3, 1.4.1.4), encoded by AACI_RS08420 and AACI_RS06510.
- 2-Oxoglutarate + GABA <-> L-Glutamate + 4-Oxobutanoate in the cytosol. 4-Aminobutanoate:2-oxoglutarate aminotransferase (EC 2.6.1.19), encoded by AACI_RS10275 and AACI_RS01695.
- ATP + NH3 + L-Glutamate -> ADP + Phosphate + L-Glutamine + H+ in the cytosol. L-Glutamate:ammonia ligase (ADP-forming) (EC 6.3.1.2), encoded by AACI_RS08015 and AACI_RS07740 and AACI_RS12185.
- H2O + L-Glutamine -> NH3 + L-Glutamate in the cytosol. L-Glutamine amidohydrolase (EC 3.5.1.2, 3.5.1.38, 6.3.5.4), encoded by AACI_RS10465.
- NADP + 2 L-Glutamate <-> NADPH + 2-Oxoglutarate + L-Glutamine + H+ in the cytosol. L-Glutamate:NADP+ oxidoreductase (transaminating) (EC 1.4.1.13), encoded by AACI_RS06065.
- H2O + NAD + L-Alanine <-> NADH + NH3 + Pyruvate + H+ in the cytosol. L-Alanine:NAD+ oxidoreductase (deaminating) (EC 1.4.1.1), encoded by AACI_RS04910.
- ATP + L-Aspartate + Citrulline <-> PPi + AMP + 2 H+ + L-Argininosuccinate in the cytosol. L-Citrulline:L-aspartate ligase (AMP-forming) (EC 6.3.4.5), encoded by AACI_RS06075.
- L-Argininosuccinate <-> L-Arginine + Fumarate in the cytosol. 2-(Nomega-L-arginino)succinate arginine-lyase (fumarate-forming) (EC 4.3.2.1), encoded by AACI_RS06080.
- ATP + NH3 + L-Aspartate -> PPi + AMP + 2 H+ + L-Asparagine in the cytosol. L-Aspartate:ammonia ligase (AMP-forming) (EC 6.3.1.1, 6.3.5.4), no gene assigned.

Genes: AACI_RS12235, AACI_RS06080, AACI_RS13235, AACI_RS01735, AACI_RS08420, AACI_RS06510, AACI_RS10275, AACI_RS01695, AACI_RS08015, AACI_RS07740, AACI_RS12185, AACI_RS10465, AACI_RS04910, AACI_RS01115, AACI_RS13880, AACI_RS13210, AACI_RS06075, AACI_RS06065

Subsystem: Alanine, aspartate and glutamate metabolism